# Riboflavin metabolism - Acetobacter pasteurianus IFO 3283-03
KEGG pathway apf00740
Organism: Acetobacter pasteurianus IFO 3283-03 (Prokaryotes > Bacteria > Alphaproteobacteria > Acetobacter)
Derived from the reference map by orthology, which does not show that the pathway is active here.
Class: Metabolism > Metabolism of cofactors and vitamins

Riboflavin biosynthesis, plants and bacteria, GTP => riboflavin/FMN/FAD (module M00125, partly present)
Step 1: GTP => 2,5-Diamino-6-(5-phospho-D-ribosylamino)pyrimidin-4(3H)-one. GTP + 4 H2O <=> Formate + 2,5-Diamino-6-(5-phospho-D-ribosylamino)pyrimidin-4(3H)-one + 2 Orthophosphate (R00425, EC 3.5.4.25). Catalysed by 3,4-dihydroxy 2-butanone 4-phosphate synthase / GTP cyclohydrolase II: APA03_18560.
Step 2: 2,5-Diamino-6-(5-phospho-D-ribosylamino)pyrimidin-4(3H)-one => 5-Amino-6-(5'-phosphoribosylamino)uracil. 2,5-Diamino-6-(5-phospho-D-ribosylamino)pyrimidin-4(3H)-one + H2O <=> 5-Amino-6-(5'-phosphoribosylamino)uracil + Ammonia (R03459, EC 3.5.4.26). Catalysed by diaminohydroxyphosphoribosylaminopyrimidine deaminase / 5-amino-6-(5-phosphoribosylamino)uracil reductase: ribD (APA03_18580).
Step 3: 5-Amino-6-(5'-phosphoribosylamino)uracil => 5-Amino-6-(5'-phospho-D-ribitylamino)uracil. 5-Amino-6-(5'-phospho-D-ribitylamino)uracil + NADP+ <=> 5-Amino-6-(5'-phosphoribosylamino)uracil + NADPH + H+ (R03458, EC 1.1.1.193). Catalysed by diaminohydroxyphosphoribosylaminopyrimidine deaminase / 5-amino-6-(5-phosphoribosylamino)uracil reductase: ribD.
Step 4: 5-Amino-6-(5'-phospho-D-ribitylamino)uracil => 5-Amino-6-(1-D-ribitylamino)uracil. Reaction R07280. No gene is listed for this step.
Step 5: New starting compound: D-Ribulose 5-phosphate => L-3,4-Dihydroxybutan-2-one 4-phosphate. D-Ribulose 5-phosphate <=> L-3,4-Dihydroxybutan-2-one 4-phosphate + Formate (R07281, EC 4.1.99.12). Catalysed by 3,4-dihydroxy 2-butanone 4-phosphate synthase / GTP cyclohydrolase II: APA03_18560.
Step 6: 5-Amino-6-(1-D-ribitylamino)uracil + L-3,4-Dihydroxybutan-2-one 4-phosphate => 6,7-Dimethyl-8-(D-ribityl)lumazine. 5-Amino-6-(1-D-ribitylamino)uracil + L-3,4-Dihydroxybutan-2-one 4-phosphate <=> 6,7-Dimethyl-8-(D-ribityl)lumazine + 2 H2O + Orthophosphate (R04457, EC 2.5.1.78). Catalysed by 6,7-dimethyl-8-ribityllumazine synthase: APA03_18550.
Step 7: 6,7-Dimethyl-8-(D-ribityl)lumazine => Riboflavin. 2 6,7-Dimethyl-8-(D-ribityl)lumazine <=> Riboflavin + 5-Amino-6-(1-D-ribitylamino)uracil (R00066, EC 2.5.1.9). Catalysed by riboflavin synthase: APA03_18570.
Step 8: Riboflavin => FMN. ATP + Riboflavin <=> ADP + FMN (R00549, EC 2.7.1.26). Catalysed by riboflavin kinase / FMN adenylyltransferase: ribF (APA03_07370).
Step 9: FMN => FAD. ATP + FMN <=> Diphosphate + FAD (R00161, EC 2.7.7.2). Catalysed by riboflavin kinase / FMN adenylyltransferase: ribF.

Further reactions
FMN => Riboflavin. FMN + H2O <=> Riboflavin + Orthophosphate (R00548, EC 3.1.3.2). Catalysed by 4-phytase / acid phosphatase: APA03_03230; acid phosphatase (class A): APA03_15150.
Reduced FMN => Dimethylbenzimidazole. Reduced FMN + Oxygen <=> Dimethylbenzimidazole + D-Erythrose 4-phosphate + H2O (R09083, EC 1.13.11.79). Catalysed by 5,6-dimethylbenzimidazole synthase: APA03_22470.

Compounds on the reference map, across all species
FAD; GTP; FMN; D-Ribulose 5-phosphate; Dimethylallyl diphosphate; Riboflavin; Ribitol; Reduced riboflavin; 5-Amino-6-(5'-phosphoribosylamino)uracil; 2,5-Diamino-6-(5-phospho-D-ribosylamino)pyrimidin-4(3H)-one; FADH2; Prenol; Lumichrome; Reduced FMN; Dimethylbenzimidazole; 6,7-Dimethyl-8-(D-ribityl)lumazine; 5-Amino-6-(5'-phospho-D-ribitylamino)uracil; 5-Amino-6-(1-D-ribitylamino)uracil; 7-Hydroxy-6-methyl-8-ribityllumazine; L-3,4-Dihydroxybutan-2-one 4-phosphate; 2-Amino-5-formylamino-6-(5-phospho-D-ribosylamino)pyrimidin-4(3H)-one; 2,5-Diamino-6-(5-phospho-D-ribitylamino)pyrimidin-4(3H)-one; Dimethylallyl phosphate; Prenylated FMNH2

Related pathways
Pentose phosphate pathway; Pentose and glucuronate interconversions; Purine metabolism; Porphyrin metabolism; Terpenoid backbone biosynthesis
